Glutathione metabolism in Penicillium nalgiovense
Subsystem of Penicillium nalgiovense (RamanLab/Metabolic-Modelling-of-the-ISS-Microbiome), a genome-scale metabolic model of Penicillium nalgiovense. It holds 9 reactions and 11 genes.
The model file names no subsystems; reactions are grouped by the subsystem or pathway that their identifiers have in BiGG, VMH, KEGG or MetaCyc, so a group may be only a fragment of its pathway.

1. Isocitrate:NADP+ oxidoreductase (decarboxylating) (rxn00198_c0), EC 1.1.1.42
   Isocitrate + NADP => 2-Oxoglutarate + CO2 + NADPH  (cytosol)
   Genes: PENNAL_c0011G05678
   Rhea 19632; KEGG R00267; MetaNetX MNXR100781

2. Isocitrate:NADP+ oxidoreductase (decarboxylating) (rxn00198_m0), EC 1.1.1.42
   Isocitrate + NADP => 2-Oxoglutarate + CO2 + NADPH  (m0)
   Genes: PENNAL_c0011G05678
   Rhea 19632; KEGG R00267; MetaNetX MNXR100781

3. 5-oxo-L-proline amidohydrolase (ATP-hydrolysing) (rxn00186_c0), EC 3.5.2.9
   5-Oxoproline + ATP + 2 H2O => ADP + L-Glutamate + Phosphate  (cytosol)
   Genes: PENNAL_c0005G03502 and PENNAL_c0030G00494
   Rhea 10349, 10351; KEGG R00251; MetaNetX MNXR138674

4. L-Glutamate:L-cysteine gamma-ligase (ADP-forming) (rxn00646_c0), EC 6.3.2.2
   ATP + L-Cysteine + L-Glutamate => ADP + gamma-Glutamylcysteine + Phosphate  (cytosol)
   Genes: PENNAL_c0009G09005
   Rhea 13286, 13288; KEGG R00894; MetaNetX MNXR100074, MNXR141849

5. gamma-L-Glutamyl-L-cysteine:glycine ligase (ADP-forming) (rxn00351_c0), EC 6.3.2.3
   ATP + gamma-Glutamylcysteine + Glycine => ADP + Phosphate + GSH  (cytosol)
   Genes: PENNAL_c0007G02148
   Rhea 13560, 13558; KEGG R00497; MetaNetX MNXR141837, MNXR100450

6. Glutathione:hydrogen-peroxide oxidoreductase (rxn00205_c0), EC 1.11.1.9
   H2O2 + 2 GSH => 2 H2O + Oxidized glutathione  (cytosol)
   Genes: PENNAL_c0021G04395
   Rhea 16836, 16834; KEGG R00274; MetaNetX MNXR100446

7. glutathione:NADP+ oxidoreductase (rxn32133_c0), EC 1.6.4.2, 1.8.1.7
   NADPH + Oxidized glutathione => NADP + 2 GSH  (cytosol)
   Genes: PENNAL_c0063G04285
   Rhea 11743, 11742; KEGG R00115; MetaNetX MNXR100098

8. gamma-glutamyltranspeptidase (rxn00350_c0), EC 2.3.2.2, 3.4.19.13
   H2O + GSH => Cys-Gly + L-Glutamate  (cytosol)
   Genes: PENNAL_c0023G06528 and PENNAL_c0001G11347
   Rhea 28810; KEGG R00494; MetaNetX MNXR100136

9. L-cysteinylglycine dipeptidase (rxn00650_c0), EC 3.4.11.2, 3.4.11.1, 3.4.13.-, 3.4.11.23, 3.4.13.18
   Cys-Gly + H2O => L-Cysteine + Glycine  (cytosol)
   Genes: PENNAL_c0018G11849 and PENNAL_c0080G12079
   Rhea 28784, 28786; KEGG R00899; MetaNetX MNXR95828